Terpenoid backbone biosynthesis in [Eubacterium] sp. CAG:786 (metagenomic species pangenome msp_0427)
Subsystem of Gut microbiome atlas model msp_0427, a genome-scale metabolic model of [Eubacterium] sp. CAG:786 (metagenomic species pangenome msp_0427). It holds 16 reactions.
The model file names no subsystems; reactions are grouped by the subsystem or pathway that their identifiers have in BiGG, VMH, KEGG or MetaCyc, so a group may be only a fragment of its pathway.

reaction | equation | compartment | EC | gene rule | PMID
rxn01500: (R)-Mevalonate:NAD+ oxidoreductase (CoA-acetylating) | 2 NAD + CoA + Mevalonic acid <-> 2 NADH + 2 H+ + HMG-CoA | cytosol | 1.1.1.88 | - | -
rxn02322: ATP:(R)-5-phosphomevalonate phosphotransferase | ATP + 5-phosphomevalonate <-> ADP + 5-diphosphomevalonate | cytosol | 2.7.4.2 | - | -
rxn00829: ATP:(R)-5-diphosphomevalonate carboxy-lyase (dehydrating) | ATP + 5-diphosphomevalonate -> ADP + Phosphate + CO2 + Isopentenyldiphosphate | cytosol | 4.1.1.33 | - | -
rxn00830: Isopentenyl-diphosphate delta3-delta2-isomerase | Isopentenyldiphosphate <-> DMAPP | cytosol | 5.3.3.2 | - | -
rxn01213: Dimethylallyl-diphosphate:isopentenyl-diphosphate | Isopentenyldiphosphate + DMAPP -> PPi + Geranyldiphosphate | cytosol | 2.5.1.1, 2.5.1.10, 2.5.1.29 | - | -
rxn01466: Geranyl-diphosphate:isopentenyl-diphosphate geranyltrans-transferase | Isopentenyldiphosphate + Geranyldiphosphate -> PPi + Farnesyldiphosphate | cytosol | 2.5.1.1, 2.5.1.10, 2.5.1.29 | - | -
rxn01486: trans,trans-Farnesyl-diphosphate:isopentenyl-diphosphate | Isopentenyldiphosphate + Farnesyldiphosphate -> PPi + Geranylgeranyl diphosphate | cytosol | 2.5.1.29 | - | -
rxn13477: Hexaprenyl-pyrophosphate-synthase | 3 Isopentenyldiphosphate + Farnesyldiphosphate -> 3 PPi + all-trans-Hexaprenyl diphosphate | cytosol | 2.5.1.83 | - | -
rxn04308: di-trans,poly-cis-Decaprenyl-diphosphate:isopentenyl-diphosphate | 7 Isopentenyldiphosphate + trans,trans,cis-Geranylgeranyl diphosphate -> 7 PPi + Bactoprenyl diphosphate | cytosol | 2.5.1.31 | - | -
rxn03907: CTP: 2-C-Methyl-D-erythritol 4-phosphate cytidylyltransferase | CTP + 2-C-methyl-D-erythritol4-phosphate <-> PPi + 4--cytidine5-diphospho-2-C-methyl-D-erythritol | cytosol | 2.7.7.60 | - | -
rxn03908: ATP: 4-(Cytidine 5'-diphospho)-2-C-methyl-D-erythritol | ATP + 4--cytidine5-diphospho-2-C-methyl-D-erythritol <-> ADP + 2-phospho-4--cytidine5-diphospho-2-C-methyl-D-erythritol | cytosol | 2.7.1.148 | - | -
rxn03910: 2-Phospho-4-(cytidine 5'-diphospho)-2-C-methyl-D-erythritol | CMP + 2-C-methyl-D-erythritol2-4-cyclodiphosphate -> 2-phospho-4--cytidine5-diphospho-2-C-methyl-D-erythritol | cytosol | 4.6.1.12 | - | -
rxn03958: 1-Deoxy-D-xylulose-5-phosphate isomeroreductase | NADP + 2-C-methyl-D-erythritol4-phosphate <-> NADPH + H+ + 1-deoxy-D-xylulose5-phosphate | cytosol | 1.1.1.267 | - | -
rxn14070: (E)-4-hydroxy-3-methylbut-2-en-1-yl-diphosphate:oxidized ferredoxinoxidoreductase (hydrating) | 2-C-methyl-D-erythritol2-4-cyclodiphosphate + 2 Reducedferredoxin <-> H2O + 1-Hydroxy-2-methyl-2-butenyl 4-diphosphate + 2 Oxidizedferredoxin | cytosol | 1.17.7.1 | - | -
rxn04113: isopentenyl-diphosphate:NAD(P)+ oxidoreductase | NADPH + H+ + 1-Hydroxy-2-methyl-2-butenyl 4-diphosphate -> H2O + NADP + Isopentenyldiphosphate | cytosol | 1.17.1.2 | - | -
rxn08352: 1-hydroxy-2-methyl-2-(E)-butenyl 4-diphosphate reductase (dmpp) | NADH + H+ + 1-Hydroxy-2-methyl-2-butenyl 4-diphosphate -> H2O + NAD + DMAPP | cytosol | 1.17.1.2 | - | -